Peptidoglycan Biosynthesis in an organism or community that the file does not name
Subsystem of Opt171101_1.gapfilled (migp11/consistency-analysis), a genome-scale metabolic model of an organism or community that the file does not name. It holds 8 reactions and 10 genes.

reaction | equation | compartment | EC | gene rule | PMID
Phosphoenolpyruvate:UDP-N-acetyl-D-glucosamine | UDP-N-acetylglucosamine + Phosphoenolpyruvate → Phosphate + UDP-N-acetylglucosamine enolpyruvate + H+ | cytosol | 2.5.1.7 | peg.989 | -
UDP-N-acetylmuramate:NADP+ oxidoreductase | NADPH + UDP-N-acetylglucosamine enolpyruvate + H+ → NADP + UDP-MurNAc | cytosol | 1.1.1.158, 1.3.1.98 | peg.2248 | -
UDP-N-acetylmuramate:L-alanine ligase (ADP-forming) | ATP + UDP-MurNAc + L-Alanine → ADP + H+ + Phosphate + UDP-N-acetylmuramoyl-L-alanine | cytosol | 6.3.2.8 | peg.1372 | -
UDP-N-acetylmuramoyl-L-alanine:D-glutamate ligase(ADP-forming) | UDP-N-acetylmuramoyl-L-alanine + D-Glutamate + ATP → UDP-N-acetylmuramoyl-L-alanyl-D-glutamate + ADP + H+ + Phosphate | cytosol | 6.3.2.9 | peg.603 | -
UDPMurAc(oyl-L-Ala-D-gamma-Glu-L-Lys-D-Ala-D-Ala):undecaprenyl- | Undecaprenylphosphate + UDP-N-acetylmuramoyl-L-alanyl-D-glutamyl-6-carboxy-L-lysyl-D-alanyl- D-alanine → Undecaprenyl-diphospho-N-acetylmuramoyl-L-alanyl-D-glutamyl-meso-2-6-diaminopimeloyl-D-alanyl-D-alanine + UMP | cytosol | 2.7.8.13 | peg.305 | -
UDP-N-acetylglucosamine-N-acetylmuramyl-(pentapeptide)pyrophosphoryl-undecaprenol N-acetylglucosamine transferase | Undecaprenyl-diphospho-N-acetylmuramoyl-L-alanyl-D-glutamyl-meso-2-6-diaminopimeloyl-D-alanyl-D-alanine + UDP-N-acetylglucosamine → Undecaprenyl-diphospho-N-acetylmuramoyl--N-acetylglucosamine-L-ala-D-glu-meso-2-6-diaminopimeloyl-D-ala-D-ala + UDP | cytosol | 2.4.1.227 | peg.604 | -
Peptidoglycan subunit synthesis | Undecaprenyl-diphospho-N-acetylmuramoyl--N-acetylglucosamine-L-ala-D-glu-meso-2-6-diaminopimeloyl-D-ala-D-ala + Peptidoglycan polymer (n-1 subunits) → Peptidoglycan polymer (n subunits) + Bactoprenyl diphosphate | cytosol | - | (peg.1821) or (peg.1906) or (peg.329) | -
D-AlanineD-Alanine ligase (ADP-forming) | 2 D-Alanine + ATP → Ala-Ala + ADP + H+ + Phosphate | cytosol | 6.3.2.4 | peg.1514 | -